Fatty acid activation in an organism or community that the file does not name
Subsystem of SRR9220809.asm1 (Gibbons-Lab/2021_microbiome_course_data), a genome-scale metabolic model of an organism or community that the file does not name. It holds 7 reactions and 6 genes.
The model file names no subsystems; reactions are grouped by the subsystem or pathway that their identifiers have in BiGG, VMH, KEGG or MetaCyc, so a group may be only a fragment of its pathway.

1. Fatty acid  CoA ligase  hexadecanoate, EC 6.2.1.3
   ATP + CoA + Hexadecanoate (n-C16:0) -> AMP + Palmitoyl-CoA (n-C16:0CoA) + Diphosphate  (cytosol)
   Genes: k141_25_2 or k141_35_183 or k141_35_244 or k141_35_69 or k141_6_4

2. Fatty acid  CoA ligase  hexadecenoate
   ATP + CoA + Hexadecenoate (n-C16:1) -> AMP + Hexadecenoyl-CoA (n-C16:1CoA) + Diphosphate  (cytosol)
   Genes: k141_25_2 or k141_35_183 or k141_35_244 or k141_35_69 or k141_6_4

3. Fatty acid  CoA ligase  octadecanoate, EC 6.2.1.3
   ATP + CoA + Octadecanoate (n-C18:0) -> AMP + Diphosphate + Stearoyl-CoA (n-C18:0CoA)  (cytosol)
   Genes: k141_25_2 or k141_35_183 or k141_35_244 or k141_35_69 or k141_6_4

4. Fatty acid  CoA ligase  octadecenoate
   ATP + CoA + Octadecenoate (n-C18:1) -> AMP + Octadecenoyl-CoA (n-C18:1CoA) + Diphosphate  (cytosol)
   Genes: k141_25_2 or k141_34_47 or k141_35_183 or k141_35_244 or k141_35_69 or k141_6_4

5. Fatty-acid--CoA ligase
   ATP + CoA + Vaccenic acid -> AMP + Diphosphate + Vaccenyl coenzyme A  (cytosol)
   Genes: k141_35_183 or k141_6_4

6. Linoleic acid:CoA ligase (AMP-forming), EC 6.2.1.3
   ATP + CoA + Linoleic acid (all cis C18:2) n-6 -> AMP + Linoleic coenzyme A + Diphosphate  (cytosol)
   Genes: k141_25_2 or k141_35_183 or k141_35_244 or k141_35_69 or k141_6_4

7. Fatty-acid--CoA ligase (octanoate), EC 6.2.1.3
   ATP + CoA + Octanoate (n-C8:0) -> AMP + Octanoyl-CoA (n-C8:0CoA) + Diphosphate  (cytosol)
   Genes: k141_25_2 or k141_35_183 or k141_35_244 or k141_35_69 or k141_6_4